One subsystem of SRR9205783.asm1 (Gibbons-Lab/2021_microbiome_course_data), a genome-scale metabolic model of an organism or community that the file does not name: 8 reactions and 2 genes.
The model file names no subsystems; reactions are grouped by the subsystem or pathway that their identifiers have in BiGG, VMH, KEGG or MetaCyc, so a group may be only a fragment of its pathway.

reaction | equation | compartment | EC | gene rule | PMID
NADH hydratase | H2O + NADH -> (R)-NADHX | cytosol | - | k141_13_11 (can also be spontaneous) | -
NADHX epimerase | Adenosine 5'-(3-{5-[(2S)-5-carbamoyl-2-hydroxy-3,4-dihydropyridin-1-yl]-5-deoxy-?-D-ribofuranosyl} dihydrogen diphosphate) <-> (R)-NADHX | cytosol | - | k141_121_9 | -
NADH hydratase | H2O + NADH -> Adenosine 5'-(3-{5-[(2S)-5-carbamoyl-2-hydroxy-3,4-dihydropyridin-1-yl]-5-deoxy-?-D-ribofuranosyl} dihydrogen diphosphate) | cytosol | - | k141_13_11 (can also be spontaneous) | -
NADHX dehydratase | ADP + Adenosine 5'-(3-{5-[(2S)-5-carbamoyl-2-hydroxy-3,4-dihydropyridin-1-yl]-5-deoxy-?-D-ribofuranosyl} dihydrogen diphosphate) -> AMP + H+ + NADH + Phosphate | cytosol | - | k141_121_9 | -
NADPH hydratase | H2O + NADPH -> (R)-NADPHX | cytosol | - | k141_13_11 (can also be spontaneous) | -
NADPHX epimerase | (R)-NADPHX <-> (S)-NADPHX | cytosol | - | k141_121_9 | -
NADPHX dehydratase | ADP + (S)-NADPHX -> AMP + H+ + NADPH + Phosphate | cytosol | - | k141_121_9 | -
NADPH hydratase | H2O + NADPH -> (S)-NADPHX | cytosol | - | k141_13_11 (can also be spontaneous) | -

Genes: k141_13_11, k141_121_9

Subsystem: Metabolite Repair